Pentose and glucuronate interconversions - Pseudonocardia sp. EC080625-04
KEGG pathway psee00040
Organism: Pseudonocardia sp. EC080625-04 (Prokaryotes > Bacteria > Actinomycetota > Pseudonocardia)
The steps and any description are KEGG's general ones. This genome's genes are matched to them by orthology.
Class: Metabolism > Carbohydrate metabolism

Glucuronate degradation, glucuronate => pyruvate + glyceraldehyde-3P (module M00061, complete in this genome):
1. D-Glucuronate <=> D-Fructuronate (R01482, EC 5.3.1.12). Catalysed by glucuronate isomerase: FRP1_11825.
2. D-Fructuronate <=> D-Mannonate. D-Mannonate + NAD+ <=> D-Fructuronate + NADH + H+ (R02454, EC 1.1.1.57). Catalysed by fructuronate reductase: FRP1_07930, FRP1_05245, FRP1_11795.
3. D-Mannonate <=> 2-Dehydro-3-deoxy-D-gluconate. D-Mannonate <=> 2-Dehydro-3-deoxy-D-gluconate + H2O (R05606, EC 4.2.1.8). Catalysed by mannonate dehydratase: FRP1_07925, FRP1_05240.
4. 2-Dehydro-3-deoxy-D-gluconate <=> 2-Dehydro-3-deoxy-6-phospho-D-gluconate. ATP + 2-Dehydro-3-deoxy-D-gluconate <=> ADP + 2-Dehydro-3-deoxy-6-phospho-D-gluconate (R01541, EC 2.7.1.45). Catalysed by 2-dehydro-3-deoxygluconokinase: FRP1_05260.
5. 2-Dehydro-3-deoxy-6-phospho-D-gluconate <=> Pyruvate + D-Glyceraldehyde 3-phosphate. 2-Dehydro-3-deoxy-6-phospho-D-gluconate <=> D-Glyceraldehyde 3-phosphate + Pyruvate (R05605, EC 4.1.2.14). Catalysed by 2-dehydro-3-deoxyphosphogluconate aldolase / (4S)-4-hydroxy-2-oxoglutarate aldolase: FRP1_09835, FRP1_10530.

Further reactions:
  UDP-glucose <=> UDP-glucuronate. UDP-glucose + H2O + 2 NAD+ <=> UDP-glucuronate + 2 NADH + 2 H+ (R00286, EC 1.1.1.22). Catalysed by UDPglucose 6-dehydrogenase: FRP1_04375.
  Xylitol <=> D-Xylulose. Xylitol + NAD+ <=> D-Xylulose + NADH + H+ (R01896, EC 1.1.1.14). Catalysed by L-iditol 2-dehydrogenase: FRP1_07935, FRP1_23305.
  D-Xylulose <=> D-Xylulose 5-phosphate. ATP + D-Xylulose <=> ADP + D-Xylulose 5-phosphate (R01639, EC 2.7.1.17). Catalysed by xylulokinase: FRP1_05975, FRP1_08065, FRP1_15890.
  D-Glucose 1-phosphate => UDP-glucose. UTP + D-Glucose 1-phosphate <=> Diphosphate + UDP-glucose (R00289, EC 2.7.7.9). Catalysed by UTP--glucose-1-phosphate uridylyltransferase: FRP1_22885.
  D-Galacturonate <=> D-Tagaturonate (R01983, EC 5.3.1.12). Catalysed by glucuronate isomerase: FRP1_11825.
  L-Xylulose <=> L-Xylulose 1-phosphate. ATP + L-Xylulose <=> ADP + L-Xylulose 1-phosphate (R01902, EC 2.7.1.5). Catalysed by rhamnulokinase: FRP1_02900.
  L-Xylulose <=> L-Lyxose (R01906, EC 5.3.1.-). Catalysed by L-rhamnose isomerase / sugar isomerase: FRP1_02890.
  2,5-Dioxopentanoate => 2-Oxoglutarate. 2,5-Dioxopentanoate + NADP+ + H2O <=> 2-Oxoglutarate + NADPH + H+ (R00264, EC 1.2.1.26). Catalysed by 2,5-dioxopentanoate dehydrogenase: FRP1_25195.
  D-Ribulose 5-phosphate <=> D-Xylulose 5-phosphate (R01529, EC 5.1.3.1). Catalysed by ribulose-phosphate 3-epimerase: FRP1_09325, FRP1_13280.
  D-Ribulose 1-phosphate <=> Glycerone phosphate + Glycolaldehyde (R12696, EC 4.1.2.17). Catalysed by L-fuculose-phosphate aldolase: FRP1_12970.

Modules complete in this genome:
  Glucuronate degradation, glucuronate => pyruvate + glyceraldehyde-3P (M00061)
